One subsystem of iAH991_rebuilt (Unsaif/metabolic_modelling_advancements), a genome-scale metabolic model of Bacteroides thetaiotaomicron VPI-5482: 8 reactions and 16 genes.

1. Alanine dehydrogenase, EC 1.4.1.1
   H2O + L-Alanine + NAD+ <-> H+ + pyruvate + NADH + Ammonium  (cytosol)
   Genes: BT_1554

2. alanine racemase, EC 5.1.1.1
   L-Alanine <-> D-Alanine  (cytosol)
   Genes: BT_4101

3. argininosuccinate lyase, EC 4.3.2.1
   N(omega)-(L-Arginino)succinate <-> Fumarate + L-Arginine  (cytosol)
   Genes: BT_3733

4. L-asparaginase, EC 3.5.1.1
   H2O + L-Asparagine -> L-Aspartate + Ammonium  (cytosol)
   Genes: BT_0526 or BT_2404 or BT_2757

5. asparagine synthase (glutamine-hydrolysing), EC 6.3.5.4
   H2O + ATP(4-) + L-Aspartate + L-Glutamine -> H+ + L-Glutamate + AMP + Diphosphate + L-Asparagine  (cytosol)
   Genes: BT_0551

6. aspartate transaminase, EC 2.6.1.1
   2-Oxoglutarate + L-Aspartate <-> L-Glutamate + Oxaloacetate  (cytosol)
   Genes: BT_3935 or BT_3720 or BT_3375 or BT_0666 or BT_1077 or BT_1476 or BT_2415

7. asparagine synthetase, EC 6.3.1.1
   ATP(4-) + L-Aspartate + Ammonium -> H+ + AMP + Diphosphate + L-Asparagine  (cytosol)
   Genes: BT_2129

8. L-aspartase, EC 4.3.1.1
   L-Aspartate -> Fumarate + Ammonium  (cytosol)
   Genes: BT_2755

Subsystem: Alanine and Aspartate Metabolism